One subsystem of BiGGr 562_58369, a genome-scale metabolic model of Escherichia coli (genome 562.58369): 20 reactions and 26 genes.
The model file names no subsystems; reactions are grouped by the subsystem or pathway that their identifiers have in BiGG, VMH, KEGG or MetaCyc, so a group may be only a fragment of its pathway.

- H2O + N-(3-carboxylatopropionyl)-LL-2,6-diaminopimelate(2-) -> (2S,6S)-2,6-diaminopimelic acid dizwitterion + succinate(2-) in the cytosol. succinyl-diaminopimelate desuccinylase (EC 3.5.1.18), encoded by BOGFCJGL_01390. Rhea 22608.
- (2S,6S)-2,6-diaminopimelic acid dizwitterion <-> meso-2,6-diaminopimelic acid dizwitterion in the cytosol. diaminopimelate epimerase (EC 5.1.1.7), encoded by BOGFCJGL_03483. Rhea 15393.
- meso-2,6-diaminopimelic acid dizwitterion + hydron -> CO2 + L-lysinium(1+) in the cytosol. diaminopimelate decarboxylase (EC 4.1.1.20), encoded by BOGFCJGL_01018. Rhea 15101.
- L-lysinium(1+) <-> (3S)-3,6-diammoniohexanoate in the cytosol. lysine 2,3-aminomutase (EC 5.4.3.2), encoded by BOGFCJGL_03914. Rhea 19177.
- hydron + L-lysinium(1+) -> cadaverine(2+) + CO2 in the cytosol. lysine decarboxylase (EC 4.1.1.18), encoded by BOGFCJGL_04342 or BOGFCJGL_03818. Rhea 22352.
- ATP(4-) + L-homoserine -> ADP(3-) + hydron + O-phosphonato-L-homoserine(2-) in the cytosol. homoserine kinase (EC 2.7.1.39), encoded by BOGFCJGL_04161. Rhea 13985.
- L-aspartate(1-) + ATP(4-) <-> 4-phosphonato-L-aspartic acid(2-) + ADP(3-) in the cytosol. aspartate kinase (EC 2.7.2.4), encoded by BOGFCJGL_04160 or BOGFCJGL_03621 or BOGFCJGL_03713. Rhea 23776.
- L-aspartic acid 4-semialdehyde + NADP(3-) + phosphate <-> 4-phosphonato-L-aspartic acid(2-) + hydron + NADPH(4-) in the cytosol. aspartate-semialdehyde dehydrogenase (EC 1.2.1.11), encoded by BOGFCJGL_00303. Rhea 24284.
- (S)-2,3-dihydrodipicolinate(2-) + hydron + NADPH(4-) -> NADP(3-) + (S)-2,3,4,5-tetrahydrodipicolinate(2-) in the cytosol. dihydrodipicolinate reductase (NADPH) (EC 1.3.1.26), encoded by BOGFCJGL_04188.
- L-homoserine + NADP(3-) <-> L-aspartic acid 4-semialdehyde + hydron + NADPH(4-) in the cytosol. homoserine dehydrogenase (NADPH) (EC 1.1.1.3), encoded by BOGFCJGL_03621 or BOGFCJGL_04160. Rhea 15761.
- L-aspartic acid 4-semialdehyde + pyruvate -> (S)-2,3-dihydrodipicolinate(2-) + 2 H2O + hydron in the cytosol. dihydrodipicolinate synthase, encoded by BOGFCJGL_01382. Rhea 14845.
- L-allothreonine zwitterion + NADP(3-) <-> L-2-amino-3-oxobutanoic acid + hydron + NADPH(4-) in the cytosol. L-allo-threonine dehydrogenase (EC 1.1.1.381), encoded by BOGFCJGL_02407. Rhea 30055.
- L-2-amino-3-oxobutanoic acid + hydron -> ammonioacetone + CO2 in the cytosol. L-2-amino-3-oxobutanoate decarboxylation (spontaneous) (EC 1.1.1.381), spontaneous (no gene). Rhea 25653.
- ammonioacetone + hydron + NADH(2-) <-> (2R)-2-hydroxypropylammonium + NAD(1-) in the cytosol. aminopropanol dehydrogenase reversible (EC 1.1.1.75, 2.3.1.37), encoded by BOGFCJGL_03626. Rhea 16517.
- H2O + succinyl-CoA(5-) + (S)-2,3,4,5-tetrahydrodipicolinate(2-) -> coenzyme A(4-) + L-2-succinylamino-6-oxoheptanedioate(3-) in the cytosol. tetrahydrodipicolinate succinylase (EC 2.3.1.117), encoded by BOGFCJGL_04321. Rhea 17325.
- 2-oxoglutarate(2-) + N-(3-carboxylatopropionyl)-LL-2,6-diaminopimelate(2-) <-> L-glutamate(1-) + L-2-succinylamino-6-oxoheptanedioate(3-) in the cytosol. succinyldiaminopimelate transaminase (EC 2.6.1.17), encoded by BOGFCJGL_00371 or BOGFCJGL_02687 or BOGFCJGL_02176 or BOGFCJGL_01195 or BOGFCJGL_03215. Rhea 11960.
- H2O + O-phosphonato-L-homoserine(2-) -> phosphate + L-threonine zwitterion in the cytosol. threonine synthase, encoded by BOGFCJGL_04162. Rhea 10840.
- L-threonine zwitterion -> acetaldehyde + glycine in the cytosol. Threonine aldolase (EC 4.1.2.48, 4.1.2.5), encoded by BOGFCJGL_01303 or BOGFCJGL_05103. Rhea 19625.
- H2O + O-phosphonato-L-threonine(2-) -> phosphate + L-threonine zwitterion in the periplasm. phospho-L-threonine phosphatase (periplasmic) (EC 3.1.3), encoded by BOGFCJGL_03744 or BOGFCJGL_04615. Rhea 30579.
- L-allothreonine zwitterion -> acetaldehyde + glycine in the cytosol. L-allo-Threonine Aldolase, encoded by BOGFCJGL_01303 or BOGFCJGL_05103. Rhea 26209.

Genes: BOGFCJGL_03914, BOGFCJGL_01390, BOGFCJGL_03483, BOGFCJGL_04188, BOGFCJGL_04161, BOGFCJGL_00371, BOGFCJGL_02687, BOGFCJGL_02176, BOGFCJGL_01195, BOGFCJGL_03215, BOGFCJGL_04162, BOGFCJGL_01382, BOGFCJGL_04160, BOGFCJGL_03621, BOGFCJGL_03713, BOGFCJGL_00303, BOGFCJGL_01018, BOGFCJGL_03744, BOGFCJGL_04615, BOGFCJGL_04342, BOGFCJGL_03818, BOGFCJGL_04321, BOGFCJGL_01303, BOGFCJGL_05103, BOGFCJGL_02407, BOGFCJGL_03626

Subsystem: Threonine and Lysine Metabolism